One subsystem of AGORA2 Klebsiella pneumoniae VAKPC252, a genome-scale metabolic model of Klebsiella pneumoniae VAKPC252, version 2.01: 27 reactions and 43 genes.
Reactions are grouped by the subsystem they have in other AGORA2 strains.

1. 4-amino-4-deoxychorismate synthase, EC 2.6.1.85
   chorismate + L-glutamine -> 4-amino-4-deoxychorismate + L-glutamate  (cytoplasm)
   Genes: HK40_RS14220 or HK40_RS14890 or HK40_RS07695
   MetaNetX MNXR30623

2. 4-aminobenzoate synthase, EC 4.1.3.38
   4-amino-4-deoxychorismate -> 4-Aminobenzoate + H+ + Pyruvate  (cytoplasm)
   Genes: WP_002900669.1 or HK40_RS09135
   MetaNetX MNXR467

3. dihydropteroate synthase, EC 2.5.1.15
   2-Amino-4-hydroxy-6-hydroxymethyl-7,8-dihydropteridine + 4-Aminobenzoate -> Dihydropteroate + H2O  (cytoplasm)
   Genes: HK40_RS21290 or HK40_RS22870 or WP_002918371.1 or WP_002898157.1
   MetaNetX MNXR1587

4. dihydrofolate synthase, EC 6.3.2.12
   ATP + Dihydropteroate + L-glutamate -> ADP + 7,8-Dihydrofolate + H+ + phosphate  (cytoplasm)
   Genes: HK40_RS19585 and HK40_RS19585
   MetaNetX MNXR32670

5. dihydrofolate reductase, EC 1.5.1.3
   7,8-Dihydrofolate + NADP+ <-> Folate + NADPH  (cytoplasm)
   Genes: HK40_RS00135 or WP_002894255.1 or HK40_RS18760 or WP_002888320.1
   MetaNetX MNXR2269

6. Dihydrofolate Reductase, EC 1.5.1.3
   7,8-Dihydrofolate + H+ + NADPH <-> NADP+ + 5,6,7,8-Tetrahydrofolate  (cytoplasm)
   Genes: HK40_RS00135 or WP_002894255.1 or HK40_RS18760 or WP_002888320.1
   Rhea 15012; KEGG R00939; MetaNetX MNXR97401

7. 5-Formyltetrahydrofolate:L-glutamate N-formiminotransferase
   5-formyltetrahydrofolate(2-) + L-glutamate <-> H+ + N-Formyl-L-glutamate + 5,6,7,8-Tetrahydrofolate  (cytoplasm)
   Genes: WP_002919147.1 or HK40_RS25755

8. TetrahydrofolateL-glutamate gamma-ligase (ADP-forming), EC 6.3.2.17
   ATP + L-glutamate + 5,6,7,8-Tetrahydrofolate -> ADP + H+ + phosphate + Tetrahydrofolyl-[Glu](2)  (cytoplasm)
   Genes: HK40_RS19585 and HK40_RS19585
   MetaNetX MNXR82872

9. Glutamate formiminotransferase (EC 2.1.2.5) @ Glutamate formyltransferase
   5-Formiminotetrahydrofolate + L-glutamate <-> N-Formimidoyl-L-glutamate + H+ + 5,6,7,8-Tetrahydrofolate  (cytoplasm)
   Genes: WP_002919147.1 or HK40_RS25755
   MetaNetX MNXR32839

10. Glycine Cleavage System, EC 2.1.2.10
   Glycine + NAD+ + 5,6,7,8-Tetrahydrofolate -> CO2 + 5,10-Methylenetetrahydrofolate + NADH + Ammonium  (cytoplasm)
   Genes: WP_002909092.1 or WP_004151782.1 or WP_004152007.1 or HK40_RS02220
   MetaNetX MNXR83036

11. methylenetetrahydrofolate reductase NADPH2, EC 1.5.1.20
   5-Methyltetrahydrofolate + NADP+ <-> 2 H+ + 5,10-Methylenetetrahydrofolate + NADPH  (cytoplasm)
   Genes: WP_002882952.1 or HK40_RS20095
   MetaNetX MNXR3645

12. Methylenetetrahydrofolate Dehydrogenase (NADP), EC 1.5.1.5
   5,10-Methylenetetrahydrofolate + NADP+ <-> 5,10-Methenyltetrahydrofolate + NADPH  (cytoplasm)
   Genes: HK40_RS15390 and HK40_RS15390
   Rhea 22815; KEGG R01220; MetaNetX MNXR101749

13. aminomethyltransferase
   5-formyltetrahydrofolate(2-) + H+ <-> H2O + 5,10-Methenyltetrahydrofolate  (cytoplasm)
   Genes: HK40_RS02220 or WP_004152007.1
   MetaNetX MNXR2272

14. Methenyltetrahydrofolate Cyclohydrolase, EC 3.5.4.9
   H2O + 5,10-Methenyltetrahydrofolate <-> 10-Formyltetrahydrofolate + H+  (cytoplasm)
   Genes: HK40_RS15390 and HK40_RS15390
   Rhea 23703; KEGG R01655; MetaNetX MNXR101748

15. Folylpolyglutamate Synthetase (10Fthf), EC 6.3.2.17
   10-Formyltetrahydrofolate + ATP + 4 L-glutamate -> 10-formyltetrahydrofolate-[Glu](5) + ADP + 3 H2O + H+ + phosphate  (cytoplasm)
   Genes: HK40_RS19585 and HK40_RS19585
   MetaNetX MNXR81305

16. formyltetrahydrofolate deformylase, EC 3.5.1.10
   10-Formyltetrahydrofolate + H2O -> Formate + H+ + 5,6,7,8-Tetrahydrofolate  (cytoplasm)
   Genes: WP_004151854.1 or HK40_RS25290
   MetaNetX MNXR2317

17. rxn03005
   N2-Formyl-N1-(5-phospho-D-ribosyl)glycinamide + 2 H+ + 5,6,7,8-Tetrahydrofolate <-> N1-(5-Phospho-D-ribosyl)glycinamide + H2O + 5,10-Methenyltetrahydrofolate  (cytoplasm)
   Genes: HK40_RS02220 or WP_004152007.1

18. dihydropteroate synthase, EC 2.5.1.15
   2-Amino-4-hydroxy-6-hydroxymethyl-7,8-dihydropteridine diphosphate + 4-Aminobenzoate -> Dihydropteroate + Diphosphate  (cytoplasm)
   Genes: WP_002918371.1 or HK40_RS22870 or HK40_RS21290 or WP_002898157.1
   MetaNetX MNXR69004

19. alkaline phosphatase (Dihydroneopterin), EC 3.1.3.1
   7,8-dihydroneopterin 3-triphosphate(4-) + 3 H2O -> Dihydroneopterin + 2 H+ + 3 phosphate  (cytoplasm)
   Genes: WP_002902516.1 or WP_002904861.1 or WP_002904854.1 or HK40_RS00740 or WP_004232385.1
   MetaNetX MNXR603

20. dihydroneopterin aldolase, EC 4.1.2.25
   Dihydroneopterin -> 2-Amino-4-hydroxy-6-hydroxymethyl-7,8-dihydropteridine + glycolaldehyde  (cytoplasm)
   Genes: HK40_RS12265
   MetaNetX MNXR1567

21. 2-amino-4-hydroxy-6-hydroxymethyldihydropteridine diphosphokinase, EC 2.7.6.3
   2-Amino-4-hydroxy-6-hydroxymethyl-7,8-dihydropteridine + ATP -> 2-Amino-4-hydroxy-6-hydroxymethyl-7,8-dihydropteridine diphosphate + AMP + H+  (cytoplasm)
   Genes: WP_004151947.1 or HK40_RS08320
   MetaNetX MNXR55638

22. Meso-diaminopimelate D-dehydrogenase, EC 1.4.1.16
   meso-2,6-Diaminoheptanedioate + H2O + NADP+ <-> H+ + L-2-Amino-6-oxopimelate + NADPH + Ammonium  (cytoplasm)
   Genes: WP_002901393.1 or WP_004151574.1
   MetaNetX MNXR93769

23. 5-Formethyltetrahydrofolate Cyclo-Ligase, EC 6.3.3.2
   5-formyltetrahydrofolate(2-) + ATP -> ADP + 5,10-Methenyltetrahydrofolate + phosphate  (cytoplasm)
   Genes: WP_002916490.1 or HK40_RS09950 or WP_002905503.1 or HK40_RS14580 or WP_002905758.1
   Rhea 10491; KEGG R02301; MetaNetX MNXR99668

24. GTP 7, 8-8, 9-Dihydrolase, EC 3.5.4.16
   GTP + H2O -> Formamidopyrimidine nucleoside triphosphate  (cytoplasm)
   Genes: HK40_RS06420 or HK40_RS06605 or WP_002912741.1
   MetaNetX MNXR2834

25. Formamidopyrimidine Nucleoside Triphosphate 7, 8-8, 9-Dihydrolase, EC 3.5.4.16
   Formamidopyrimidine nucleoside triphosphate + H2O -> 2,5-Diaminopyrimidine nucleoside triphosphate + Formate + H+  (cytoplasm)
   Genes: HK40_RS06420 or HK40_RS06605 or WP_002912741.1
   MetaNetX MNXR85297

26. GTP 7, 8-8, 9-Dihydrolase, EC 3.5.4.16
   2,5-Diaminopyrimidine nucleoside triphosphate -> 2,5-Diamino-6-(5-triphosphoryl-3,4-trihydroxy-2-oxopentyl)- amino-4-oxopyrimidine  (cytoplasm)
   Genes: HK40_RS06420 or WP_002912741.1 or HK40_RS06605
   MetaNetX MNXR74388

27. 2-Amino-4-Hydroxy-6- (Erythro-1, 2, 3-Trihydroxypropyl) Dihydropteridine Triphosphate 7, 8-8, 9-Dihydrolase, EC 3.5.4.16
   7,8-dihydroneopterin 3-triphosphate(4-) + H2O -> 2,5-Diamino-6-(5-triphosphoryl-3,4-trihydroxy-2-oxopentyl)- amino-4-oxopyrimidine  (cytoplasm)
   Genes: HK40_RS06420 or WP_002912741.1 or HK40_RS06605
   MetaNetX MNXR74304

Genes: WP_002919147.1, HK40_RS25755, WP_002900669.1, HK40_RS09135, HK40_RS14220, HK40_RS14890, HK40_RS07695, WP_002902516.1, WP_002904861.1, WP_002904854.1, HK40_RS00740, WP_004232385.1, WP_002901393.1, WP_004151574.1, HK40_RS00135, WP_002894255.1, HK40_RS18760, WP_002888320.1, HK40_RS19585, HK40_RS12265, HK40_RS21290, HK40_RS22870, WP_002918371.1, WP_002898157.1, HK40_RS02220, WP_004152007.1, WP_002916490.1, HK40_RS09950, WP_002905503.1, HK40_RS14580, WP_002905758.1, WP_004151854.1, HK40_RS25290, WP_002909092.1, WP_004151782.1, WP_004151947.1, HK40_RS08320, WP_002882952.1, HK40_RS20095, HK40_RS15390, HK40_RS06420, HK40_RS06605, WP_002912741.1

Subsystem: Folate metabolism